Bacteria_sp_5 (MetabioinfomicsLab/Sanguineti_2025_code): map01210
Organism: an organism or community that the file does not name
22 reactions and 11 genes.

1. pyruvate:thiamin diphosphate acetaldehydetransferase (decarboxylating) (rxn00011_c0), EC 1.2.4.1
   H+ + Pyruvate + TPP => CO2 + 2-Hydroxyethyl-ThPP  (cytosol)
   Genes: mca_mca_bin_89263_contig_126434_1730_777

2. (2R,3S)-3-methylmalate:NAD+ oxidoreductase (rxn00735_c0), EC 1.1.1.85
   NAD + D-erythro-3-Methylmalate => CO2 + NADH + 2-Oxobutyrate  (cytosol)
   Genes: mca_mca_bin_89263_contig_47226_948_1

3. 2,3-Dihydroxy-3-methylbutanoate hydro-lyase (rxn00898_c0), EC 4.2.1.9
   2,3-Dihydroxy-isovalerate => H2O + 3-Methyl-2-oxobutanoate  (cytosol)
   Genes: mca_mca_bin_89263_contig_64020_1632_3293

4. L-Valine:2-oxoglutarate aminotransferase (rxn00903_c0), EC 2.6.1.42
   2-Oxoglutarate + L-Valine <=> L-Glutamate + 3-Methyl-2-oxobutanoate  (cytosol)
   Genes: mca_mca_bin_89263_contig_157970_4372_3464 or mca_mca_bin_89263_contig_83227_1441_2319

5. L-Leucine:2-oxoglutarate aminotransferase (rxn00806_c0), EC 2.6.1.42
   2-Oxoglutarate + L-Leucine <=> L-Glutamate + 4MOP  (cytosol)
   Genes: mca_mca_bin_89263_contig_157970_4372_3464 or mca_mca_bin_89263_contig_83227_1441_2319

6. L-Isoleucine:2-oxoglutarate aminotransferase (rxn01575_c0), EC 2.6.1.42
   2-Oxoglutarate + L-Isoleucine <=> L-Glutamate + 3MOP  (cytosol)
   Genes: mca_mca_bin_89263_contig_157970_4372_3464 or mca_mca_bin_89263_contig_83227_1441_2319

7. N2-Acetyl-L-ornithine:2-oxoglutarate aminotransferase (rxn01637_c0), EC 2.6.1.11, 2.6.1.69
   2-Oxoglutarate + N-Acetylornithine <=> L-Glutamate + 2-Acetamido-5-oxopentanoate  (cytosol)
   Genes: mca_mca_bin_89263_contig_106912_1962_901

8. citrate hydroxymutase (rxn00973_c0), EC 4.2.1.3, 4.2.1.4
   Citrate <=> Isocitrate  (cytosol)

9. Isocitrate:NAD+ oxidoreductase (decarboxylating) (rxn00505_c0), EC 1.1.1.286, 1.1.1.41
   NAD + Isocitrate => CO2 + NADH + 2-Oxoglutarate  (cytosol)
   Genes: (mca_mca_bin_89263_contig_106570_1_927 or mca_mca_bin_89263_contig_47226_963_64) and mca_mca_bin_89263_contig_74172_82_933

10. isocitrate hydro-lyase (cis-aconitate-forming) (rxn01388_c0), EC 4.2.1.3, 4.2.1.4
   Isocitrate <=> H2O + cis-Aconitate  (cytosol)

11. citrate hydro-lyase (cis-aconitate-forming) (rxn00974_c0), EC 4.2.1.3, 4.2.1.4
   Citrate <=> H2O + cis-Aconitate  (cytosol)

12. isocitrate hydro-lyase (cis-aconitate-forming) (rxn15280_c0), EC 4.2.1.3, 4.2.1.4
   D-threo-Isocitric acid <=> H2O + cis-Aconitate  (cytosol)

13. isocitrate hydro-lyase (cis-aconitate-forming) (rxn15281_c0), EC 4.2.1.3, 4.2.1.4
   D-erythro-Isocitric acid <=> H2O + cis-Aconitate  (cytosol)

14. (1R,2S)-1-hydroxybutane-1,2,4-tricarboxylate:NAD+ oxidoreductase (decarboxylating) (rxn01419_c0), EC 1.1.1.87, 1.1.1.155
   NAD + Homoisocitrate => CO2 + NADH + 2-Oxoadipate  (cytosol)
   Genes: mca_mca_bin_89263_contig_74172_70_933

15. L-Aspartate-4-semialdehyde:NADP+ oxidoreductase (phosphorylating) (rxn01643_c0), EC 1.2.1.11
   Phosphate + NADP + L-Aspartate4-semialdehyde <=> H+ + NADPH + 4-Phospho-L-aspartate  (cytosol)
   Genes: mca_mca_bin_89263_contig_118634_1313_3

16. 3-Isopropylmalate:NAD+ oxidoreductase (rxn03062_c0), EC 1.1.1.85
   NAD + 3-Isopropylmalate <=> H+ + NADH + 2-isopropyl-3-oxosuccinate  (cytosol)
   Genes: mca_mca_bin_89263_contig_47226_948_1

17. (R)-2,3-Dihydroxy-3-methylpentanoate hydro-lyase (rxn03437_c0), EC 4.2.1.9
   2,3-Dihydroxy-3-methylvalerate => H2O + 3MOP  (cytosol)
   Genes: mca_mca_bin_89263_contig_64020_1632_3293

18. dihydroxy-acid dehydratase (2,3-dihydroxy-3-methylpentanoate) (rxn09889_c0), EC 4.2.1.9
   2,3-Dihydroxy-3-methylvalerate => H2O + (R)-2-Oxo-3-methylpentanoate  (cytosol)
   Genes: mca_mca_bin_89263_contig_64020_1632_3293

19. 3-isopropylmalate dehydrogenase (rxn11245_c0), EC 1.1.1.85
   NAD + 3-Isopropylmalate => CO2 + NADH + 4MOP  (cytosol)
   Genes: mca_mca_bin_89263_contig_47226_948_1

20. citrate hydroxymutase (rxn15171_c0), EC 4.2.1.3, 4.2.1.4
   Citrate <=> D-threo-Isocitric acid  (cytosol)

21. citrate hydroxymutase (rxn15172_c0), EC 4.2.1.3, 4.2.1.4
   Citrate <=> D-erythro-Isocitric acid  (cytosol)

22. (R)-2,3-Dihydroxy-3-methylbutanoate hydro-lyase (rxn15467_c0), EC 4.2.1.9
   (2R)-2,3-dihydroxy-3-methylbutanoate => H2O + 3-Methyl-2-oxobutanoate  (cytosol)
   Genes: mca_mca_bin_89263_contig_64020_1632_3293

Genes: mca_mca_bin_89263_contig_126434_1730_777, mca_mca_bin_89263_contig_106570_1_927, mca_mca_bin_89263_contig_47226_963_64, mca_mca_bin_89263_contig_74172_82_933, mca_mca_bin_89263_contig_47226_948_1, mca_mca_bin_89263_contig_157970_4372_3464, mca_mca_bin_89263_contig_83227_1441_2319, mca_mca_bin_89263_contig_64020_1632_3293, mca_mca_bin_89263_contig_74172_70_933, mca_mca_bin_89263_contig_106912_1962_901, mca_mca_bin_89263_contig_118634_1313_3